Methylglyoxal Metabolism in an organism or community that the file does not name
Subsystem of 2015_11_23_fitted_model (marichards/methanococcus), a genome-scale metabolic model of an organism or community that the file does not name. It holds 9 reactions and 3 genes.

reaction | equation | compartment | EC | gene rule | PMID
aldehyde dehydrogenase (glyoxylate, NAD) | H2O + NAD + Glyoxalate ⇌ 2 H+ + NADH + Oxalate | cytosol | - | - | -
D-Fructose 1,6-bisphosphate phosphohydrolase | H2O + D-fructose-1,6-bisphosphate ⇌ H+ + Phosphate + D-fructose-1-phosphate | cytosol | 3.1.3.68 | - | -
D-Fructose-6-phosphate D-glyceraldehyde-3-phosphate-lyase | Phosphate + D-fructose-1-phosphate → Glycerone-phosphate + Glyceraldehyde3-phosphate | cytosol | - | mmp0293 | -
Glycerone-phosphate synthase | Pyruvate + Formaldehyde ⇌ CO2 + Glycerone-phosphate | cytosol | - | mmp0142 | -
2-Oxopropanal synthase | Glyceraldehyde3-phosphate ⇌ Phosphate + 2-Oxopropanal | cytosol | - | mmp0687 | -
6-Deoxy-5-ketofructose-1-phosphate synthase (Fructose-1,6-bisphosphate utilizing) | D-fructose-1,6-bisphosphate + 2-Oxopropanal → Glyceraldehyde3-phosphate + 6-deoxy-5-ketofructose 1-phosphate | cytosol | - | mmp0293 | -
6-Deoxy-5-ketofructose-1-phosphate synthase (Fructose-1-phosphate utilizing) | D-fructose-1-phosphate + 2-Oxopropanal → Glyceraldehyde3-phosphate + 6-deoxy-5-ketofructose 1-phosphate | cytosol | - | mmp0293 | -
(S)-Lactaldehyde:NADP+ oxidoreductase | NADP + L-Lactaldehyde ⇌ H+ + NADPH + 2-Oxopropanal | cytosol | 1.2.1.49 | - | -
(S)-Lactaldehyde:F420 oxidoreductase | Coenzyme F420 + L-Lactaldehyde → H+ + Reduced coenzyme F420 + 2-Oxopropanal | cytosol | - | - | -

Genes: mmp0293, mmp0687, mmp0142